Pathway: Nucleotide excision repair - Enterobacter hormaechei subsp. steigerwaltii
KEGG pathway ecly03420
Organism: Enterobacter hormaechei subsp. steigerwaltii (Prokaryotes > Bacteria > Enterobacteria > Enterobacter)
Genes are placed on KEGG's reference pathway by orthology. The organism may not use every step.
Class: Genetic Information Processing > Replication and repair

## Genes
  ligB (LI62_00980): NAD-dependent DNA ligase LigB [K01972; EC 6.5.1.2]
  ligA (LI62_17280): NAD-dependent DNA ligase LigA [K01972; EC 6.5.1.2]
  LI62_24670: DNA polymerase I [K02335; EC 2.7.7.7]
  uvrD (LI62_01370): DNA-dependent helicase II [K03657; EC 5.6.2.4]
  LI62_02015: excinuclease ABC subunit A [K03701]
  LI62_21035: excinuclease ABC subunit A [K03701]
  LI62_07425: excinuclease ABC subunit B [K03702]
  uvrC (LI62_15325): excinuclease ABC subunit C [K03703]
  LI62_09160: transcription-repair coupling factor [K03723; EC 5.6.2.4]
